Folate Biosynthesis (SMP0432823)

Organism: Klebsiella pneumoniae MGH 78578
Category: Metabolite Pathway / Metabolic
Propagated by homology from SMP0000925

Description
The biosynthesis of folic acid begins as a product of purine nucleotides de novo biosynthesis pathway. Purine nucleotides are involved in a reaction with water through a GTP cyclohydrolase 1 protein complex, resulting in a hydrogen ion, formic acid and 7,8-dihydroneopterin 3-triphosphate. The latter compound is dephosphorylated through a dihydroneopterin triphosphate pyrophosphohydrolase resulting in the release of a pyrophosphate, hydrogen ion and 7,8-dihydroneopterin 3-phosphate. The latter product reacts with water spontaneously resulting in the release of a phosphate and a 7,8 -dihydroneopterin. 7,8 -dihydroneopterin reacts with a dihydroneopterin aldolase, releasing a glycoaldehyde and 6-hydroxymethyl-7,9-dihydropterin. Continuing, 6-hydroxymethyl-7,9-dihydropterin is phosphorylated with a ATP-driven 6-hydroxymethyl-7,8-dihydropterin pyrophosphokinase resulting in a (2-amino-4-hydroxy-7,8-dihydropteridin-6-yl)methyl diphosphate. Chorismate is metabolized by reacting with L-glutamine through a 4-amino-4-deoxychorismate synthase resulting in L-glutamic acid and 4-amino-4-deoxychorismate. The latter product is then catalyzed via an aminodeoxychorismate lyase resulting in pyruvic acid, hydrogen ion and p-aminobenzoic acid. (2-amino-4-hydroxy-7,8-dihydropteridin-6-yl)methyl diphosphate and p-aminobenzoic acid react with the help of a dihydropteroate synthase resulting in pyrophosphate and 7,8-dihydropteroic acid. This compound then reacts with L-glutamic acid through an ATP driven bifunctional folylpolyglutamate synthease / dihydrofolate synthease resulting in a 7,8-dihydrofolate monoglutamate. 7,8-dihydrofolate monoglutamate is then reduced via a NADPH mediated dihydrofolate reductase resulting in a tetrahydrofate which will continue and become a metabolite of the folate pathway